AAA044N04_SEED_model (celawson87/reverseEcology): Pentose and glucuronate interconversions
Organism: an organism or community that the file does not name
3 reactions and 4 genes.
The model file names no subsystems; reactions are grouped by the subsystem or pathway that their identifiers have in BiGG, VMH, KEGG or MetaCyc, so a group may be only a fragment of its pathway.

1. D-Xylose ketol-isomerase, EC 5.3.1.5
   Xylose ⇌ D-Lyxulose  (cytosol_0)
   Genes: kb|g.261675.CDS.99

2. ATP:D-xylulose 5-phosphotransferase, EC 2.7.1.17
   ATP + D-Lyxulose ⇌ D-Xylulose5-phosphate + ADP  (cytosol_0)
   Genes: kb|g.261675.CDS.1145

3. UDPglucose:NAD+ oxidoreductase, EC 1.1.1.22
   H2O + UDP-glucose + 2 NAD ⇌ 3 H+ + 2 NADH + UDPglucuronate  (cytosol_0)
   Genes: kb|g.261675.CDS.875 or kb|g.261675.CDS.700